Purine metabolism in Lactiplantibacillus plantarum
Subsystem of Lactobacillus plantarum strain LZ227 (Tjmoutinho/Lactobacillus), a genome-scale metabolic model of Lactiplantibacillus plantarum. It holds 46 reactions and 43 genes.
The model file names no subsystems; reactions are grouped by the subsystem or pathway that their identifiers have in BiGG, VMH, KEGG or MetaCyc, so a group may be only a fragment of its pathway.

1. ATP phosphohydrolase (protein-secreting), EC 3.6.1.15, 3.6.1.3, 3.6.1.5
   H2O + ATP => ADP + Phosphate + H+  (cytosol)
   Genes: 1590_._266_._peg_._1714 or 1590_._266_._peg_._2072

2. ATP:adenylylsulfate 3'-phosphotransferase, EC 2.7.1.25
   ATP + APS <=> ADP + 3-phosphoadenylylsulfate + H+  (cytosol)
   Genes: 1590_._266_._peg_._1316

3. guanosine-3',5'-bis(diphosphate) 3'-diphosphohydrolase, EC 3.1.7.2
   H2O + Guanosine 3',5'-bis(diphosphate) => PPi + GDP  (cytosol)
   Genes: 1590_._266_._peg_._782

4. ATP:AMP phosphotransferase, EC 2.7.4.3
   ATP + AMP + H+ <=> 2 ADP  (cytosol)
   Genes: 1590_._266_._peg_._1561

5. 2'-Deoxyguanosine 5'-triphosphate:oxydized-thioredoxin 2'-oxidoreductase, EC 1.17.4.2
   GTP + trdrd => H2O + dGTP + trdox  (cytosol)
   Genes: 1590_._266_._peg_._3025

6. ATP:dGDP phosphotransferase, EC 2.7.4.6
   ATP + dGDP <=> ADP + dGTP  (cytosol)
   Genes: 1590_._266_._peg_._2221

7. ATP:deoxyguanosine 5'-phosphotransferase, EC 2.7.1.113
   ATP + Deoxyguanosine <=> ADP + H+ + dGMP  (cytosol)
   Genes: ((1590_._266_._peg_._1352 or 1590_._266_._peg_._1596) and (1590_._266_._peg_._1352 or 1590_._266_._peg_._1596)) or (1590_._266_._peg_._1352 or 1590_._266_._peg_._1596)

8. ATP:(d)GMP phosphotransferase, EC 2.7.4.12, 2.7.4.8
   ATP + H+ + dGMP <=> ADP + dGDP  (cytosol)
   Genes: 1590_._266_._peg_._1140 or 1590_._266_._peg_._1140

9. Adenosine ribohydrolase, EC 3.2.2.1, 3.2.2.7, 3.2.2.8
   H2O + Adenosine <=> D-Ribose + Adenine  (cytosol)
   Genes: 1590_._266_._peg_._193 or 1590_._266_._peg_._3370

10. Xanthosine ribohydrolase, EC 3.2.2.1, 3.2.2.8
   H2O + Xanthosine <=> D-Ribose + XAN  (cytosol)
   Genes: 1590_._266_._peg_._193

11. Inosine ribohydrolase, EC 3.2.2.1, 3.2.2.2, 3.2.2.8
   H2O + Inosine <=> D-Ribose + HYXN  (cytosol)
   Genes: 1590_._266_._peg_._193

12. Guanosine ribohydrolase, EC 3.2.2.1, 3.2.2.8
   H2O + Guanosine <=> D-Ribose + Guanine  (cytosol)
   Genes: 1590_._266_._peg_._193

13. GMP:diphosphate 5-phospho-alpha-D-ribosyltransferase, EC 2.4.2.22, 2.4.2.7, 2.4.2.8
   PRPP + Guanine => PPi + H+ + GMP  (cytosol)
   Genes: 1590_._266_._peg_._1976

14. inosine-5'-phosphate:NADP+ oxidoreductase (aminating), EC 1.6.6.8, 1.7.1.7
   NADPH + 2 H+ + GMP => NADP + NH3 + IMP  (cytosol)
   Genes: 1590_._266_._peg_._2751

15. IMP:L-aspartate ligase (GDP-forming), EC 6.3.4.4
   GTP + L-Aspartate + IMP => Phosphate + GDP + 2 H+ + Adenylosuccinate  (cytosol)
   Genes: 1590_._266_._peg_._2752

16. N6-(1,2-dicarboxyethyl)AMP AMP-lyase (fumarate-forming), EC 4.3.2.2
   Adenylosuccinate <=> AMP + Fumarate  (cytosol)
   Genes: 1590_._266_._peg_._2753 or 1590_._266_._peg_._2753

17. 1-(5'-Phosphoribosyl)-5-amino-4-(N-succinocarboxamide)-imidazole AMP-lyase, EC 4.3.2.2
   SAICAR <=> H+ + Fumarate + AICAR  (cytosol)
   Genes: 1590_._266_._peg_._2753 or 1590_._266_._peg_._2753

18. 10-Formyltetrahydrofolate:5'-phosphoribosyl-5-amino-4-imidazolecarboxamide formyltransferase, EC 2.1.2.3
   10-Formyltetrahydrofolate + AICAR <=> Tetrahydrofolate + FAICAR  (cytosol)
   Genes: 1590_._266_._peg_._84 and 1590_._266_._peg_._84

19. 10-Formyltetrahydrofolate:5'-phosphoribosylglycinamide formyltransferase, EC 2.1.2.2
   10-Formyltetrahydrofolate + GAR <=> H+ + Tetrahydrofolate + N-Formyl-GAR  (cytosol)
   Genes: 1590_._266_._peg_._83 or 1590_._266_._peg_._83

20. 5'-Phosphoribosylformylglycinamide:L-glutamine amido-ligase (ADP-forming), EC 6.3.5.3
   H2O + ATP + L-Glutamine + N-Formyl-GAR => ADP + Phosphate + L-Glutamate + H+ + 5'-Phosphoribosylformylglycinamidine  (cytosol)
   Genes: 1590_._266_._peg_._78 and 1590_._266_._peg_._79 and 1590_._266_._peg_._80

21. 2-(Formamido)-N1-(5-phosphoribosyl)acetamidine cyclo-ligase (ADP-forming), EC 6.3.3.1
   ATP + 5'-Phosphoribosylformylglycinamidine <=> ADP + Phosphate + H+ + AIR  (cytosol)
   Genes: 1590_._266_._peg_._82 or 1590_._266_._peg_._82

22. IMP 1,2-hydrolase (decyclizing), EC 2.1.2.3, 3.5.4.10
   H2O + IMP <=> FAICAR  (cytosol)
   Genes: 1590_._266_._peg_._84 and 1590_._266_._peg_._84

23. IMP:NAD+ oxidoreductase, EC 1.1.1.205
   H2O + NAD + IMP <=> NADH + H+ + XMP  (cytosol)
   Genes: 1590_._266_._peg_._2820

24. ATP:GMP phosphotransferase, EC 2.7.4.8
   ATP + H+ + GMP <=> ADP + GDP  (cytosol)
   Genes: 1590_._266_._peg_._1140 or 1590_._266_._peg_._1140

25. IMP:diphosphate phospho-D-ribosyltransferase, EC 2.4.2.8
   PRPP + HYXN => PPi + H+ + IMP  (cytosol)
   Genes: 1590_._266_._peg_._1976

26. XMP:pyrophosphate phosphoribosyltransferase, EC 2.4.2.22, 2.4.2.8
   PRPP + XAN => PPi + H+ + XMP  (cytosol)
   Genes: 1590_._266_._peg_._1976 or 1590_._266_._peg_._1484

27. Adenine aminohydrolase, EC 3.5.4.2
   H2O + H+ + Adenine => NH3 + HYXN  (cytosol)
   Genes: 1590_._266_._peg_._2690

28. AMP:diphosphate phospho-D-ribosyltransferase, EC 2.4.2.7, 2.4.2.8
   PRPP + Adenine => PPi + AMP + H+  (cytosol)
   Genes: 1590_._266_._peg_._1388 or 1590_._266_._peg_._642

29. 5-phosphoribosylamine:diphosphate phospho-alpha-D-ribosyltransferase (glutamate-amidating), EC 2.4.2.14
   H2O + L-Glutamine + PRPP => PPi + L-Glutamate + H+ + 5-Phosphoribosylamine  (cytosol)
   Genes: 1590_._266_._peg_._81 or 1590_._266_._peg_._1102

30. 5-Phospho-D-ribosylamine:glycine ligase (ADP-forming), EC 6.3.4.13
   ATP + Glycine + 5-Phosphoribosylamine => ADP + Phosphate + H+ + GAR  (cytosol)
   Genes: 1590_._266_._peg_._85

31. ATP:GDP phosphotransferase, EC 2.7.4.6
   ATP + GDP <=> ADP + GTP  (cytosol)
   Genes: 1590_._266_._peg_._2221

32. 1-(5-Phosphoribosyl)-5-amino-4-carboxyimidazole:L-aspartate ligase (ADP-forming), EC 6.3.2.6
   ATP + L-Aspartate + 5'-Phosphoribosyl-4-carboxy-5-aminoimidazole => ADP + Phosphate + H+ + SAICAR  (cytosol)
   Genes: 1590_._266_._peg_._77 or 1590_._266_._peg_._82

33. ATP:IDP phosphotransferase, EC 2.7.4.6
   ATP + IDP <=> ADP + ITP  (cytosol)
   Genes: 1590_._266_._peg_._2221

34. ADPribose ribophosphohydrolase, EC 3.6.1.-, 3.6.1.13, 3.6.1.21
   H2O + ADPribose => AMP + 2 H+ + ribose-5-phosphate  (cytosol)
   Genes: 1590_._266_._peg_._555

35. ATP:deoxyadenosine 5'-phosphotransferase, EC 2.7.1.76
   ATP + Deoxyadenosine <=> ADP + H+ + dAMP  (cytosol)
   Genes: (1590_._266_._peg_._1352 or 1590_._266_._peg_._1596) and (1590_._266_._peg_._1352 or 1590_._266_._peg_._1596)

36. ATP:dAMP phosphotransferase, EC 2.7.4.11, 2.7.4.3
   ATP + H+ + dAMP <=> ADP + dADP  (cytosol)
   Genes: 1590_._266_._peg_._1561

37. ATP:dADP phosphotransferase, EC 2.7.4.6
   ATP + dADP <=> ADP + dATP  (cytosol)
   Genes: 1590_._266_._peg_._2221

38. 2'-Deoxyadenosine 5'-diphosphate:oxidized-thioredoxin 2'-oxidoreductase, EC 1.17.4.1
   ADP + trdrd => H2O + dADP + trdox  (cytosol)
   Genes: (1590_._266_._peg_._122 or 1590_._266_._peg_._3371) and (1590_._266_._peg_._1905 or 1590_._266_._peg_._3372) and (1590_._266_._peg_._1906 or 1590_._266_._peg_._3374)

39. ATP:GTP 3'-diphosphotransferase, EC 2.7.6.5
   ATP + GTP <=> AMP + 2 H+ + Guanosine 5'-triphosphate,3'-diphosphate  (cytosol)
   Genes: 1590_._266_._peg_._782 or (1590_._266_._peg_._2180 or 1590_._266_._peg_._521)

40. 2',3'-Cyclic AMP 3'-nucleotidohydrolase, EC 3.1.4.16
   H2O + 2',3'-Cyclic AMP => H+ + 3'-AMP  (cytosol)
   Genes: 1590_._266_._peg_._2651

41. 2',3'-Cyclic GMP 3'-nucleotidohydrolase, EC 3.1.4.16
   H2O + 2',3'-Cyclic GMP => H+ + Gp  (cytosol)
   Genes: 1590_._266_._peg_._2651

42. ATP:adenosine 5'-phosphotransferase, EC 2.7.1.20, 2.7.1.74
   ATP + Adenosine <=> ADP + AMP + H+  (cytosol)
   Genes: 1590_._266_._peg_._1230

43. 2'-Deoxyguanosine 5'-diphosphate:oxidized-thioredoxin 2'-oxidoreductase, EC 1.17.4.1
   GDP + trdrd => H2O + dGDP + trdox  (cytosol)
   Genes: (1590_._266_._peg_._122 or 1590_._266_._peg_._3371) and (1590_._266_._peg_._1905 or 1590_._266_._peg_._3372) and (1590_._266_._peg_._1906 or 1590_._266_._peg_._3374)

44. 5-Hydroxyisourate amidohydrolase, EC 3.5.2.17
   H2O + 5-Hydroxyisourate => H+ + 5-Hydroxy-2-oxo-4-ureido-2,5-dihydro-1H-imidazole-5-carboxylate  (cytosol)
   Genes: 1590_._266_._peg_._97

45. rxn04457
   5-Hydroxy-2-oxo-4-ureido-2,5-dihydro-1H-imidazole-5-carboxylate => CO2 + (R)-Allantoin  (cytosol)

46. 2'-Deoxyadenosine 5'-triphosphate:oxydized-thioredoxin 2'-oxidoreductase, EC 1.17.4.2
   ATP + trdrd => H2O + dATP + trdox  (cytosol)
   Genes: 1590_._266_._peg_._3025